Organism: Rattus norvegicus
Category: Metabolic
Propagated by homology from PW023861

Description
A triglyceride (TG, triacylglycerol, TAG, or triacylglyceride) is an ester derived from glycerol and three fatty acids. Triglycerides are the main constituents of body fat in humans and other animals, as well as vegetable fat. They are also present in the blood to enable the bidirectional transference of adipose fat and blood glucose from the liver, and are a major component of human skin oils. (Wikipedia) De novo biosynthesis of triglycerides is also known as the phosphatidic acid pathway, and it is mainly associated with the liver and adipose tissue. All membrane-localized enzymes are coloured dark green in the image. First, dihydroxyacetone phosphate (or glycerone phosphate) from glycolysis is used by the cytosolic enzyme glycerol-3-phosphate dehydrogenase [NAD(+)] to synthesize sn-glycerol 3-phosphate. Second, the mitochondrial outer membrane enzyme glycerol-3-phosphate acyltransferase esterifies an acyl-group to the sn-1 position of sn-glycerol 3-phosphate to form 1-acyl-sn-glycerol 3-phosphate (lysophosphatidic acid or LPA). The next three steps are localized to the endoplasmic reticulum membrane. The enzyme 1-acyl-sn-glycerol-3-phosphate acyltransferase converts LPA into phosphatidic acid (1,2-diacyl-sn-glycerol 3-phosphate) by esterifying an acyl-group to the sn-2 position of the glycerol backbone. Next, magnesium-dependent phosphatidate phosphatase catalyzes the conversion of phosphatidic acid into diacylglycerol. Last, the enzyme diacylglycerol O-acyltransferase synthesizes triacylglycerol from diacylglycerol and a fatty acyl-CoA.

Proteins
Glycerol-3-phosphate dehydrogenase [NAD(+)], cytoplasmic (Gpd1, Q5I0F4)

Metabolites
Adrenoyl-CoA; Coenzyme A; DG(20:1(11Z)/22:6(4Z,7Z,10Z,13Z,16Z,19Z)/0:0); Dihydroxyacetone phosphate; Docosahexaenoyl-CoA; Glycerol 3-phosphate; Gondoyl-CoA; Hydrogen Ion; LysoPA(20:1(11Z)/0:0); NAD; NADH; PA(20:1(11Z)/22:6(4Z,7Z,10Z,13Z,16Z,19Z)); Phosphate; TG(20:1(11Z)/22:6(4Z,7Z,10Z,13Z,16Z,19Z)/22:4(7Z,10Z,13Z,16Z)); Water

Reactions among these elements
1. Dihydroxyacetone phosphate + NADH => Glycerol 3-phosphate + NAD; catalysed by Glycerol-3-phosphate dehydrogenase [NAD(+)], cytoplasmic
2. Gondoyl-CoA + Glycerol 3-phosphate => Coenzyme A + LysoPA(20:1(11Z)/0:0); catalysed by Glycerol-3-phosphate acyltransferase (Gpat2)
3. LysoPA(20:1(11Z)/0:0) + Docosahexaenoyl-CoA => Coenzyme A + PA(20:1(11Z)/22:6(4Z,7Z,10Z,13Z,16Z,19Z)); catalysed by 1-Acyl-sn-glycerol-3-phosphate acyltransferase
4. PA(20:1(11Z)/22:6(4Z,7Z,10Z,13Z,16Z,19Z)) + Water => DG(20:1(11Z)/22:6(4Z,7Z,10Z,13Z,16Z,19Z)/0:0) + Phosphate; catalysed by Phosphatidate phosphatase
5. DG(20:1(11Z)/22:6(4Z,7Z,10Z,13Z,16Z,19Z)/0:0) + Adrenoyl-CoA => TG(20:1(11Z)/22:6(4Z,7Z,10Z,13Z,16Z,19Z)/22:4(7Z,10Z,13Z,16Z)) + Coenzyme A; catalysed by Diacylglycerol O-acyltransferase

Pathway: De Novo Triacylglycerol Biosynthesis TG(20:1(11Z)/22:6(4Z,7Z,10Z,13Z,16Z,19Z)/22:4(7Z,10Z,13Z,16Z)) (PW173554)